Glycerophospholipid metabolism in Enterococcus faecium EnGen0319
Subsystem of AGORA2 Enterococcus faecium EnGen0319, a genome-scale metabolic model of Enterococcus faecium EnGen0319, version 2.01. It holds 136 reactions and 64 genes.

- 14-methyl-hexa-decanoyl-ACP + Coenzyme A <-> acyl carrier protein + fa12coa,Anteiso-C17:0 CoA Anteisoheptadecanoyl-CoA in the cytosol. 14-methyl-hexa-decanoyl-ACP[acyl-carrier-protein] transferase (EC 2.3.1.180), encoded by UKK_RS05675 or fabD or UKK_RS08515.
- 2-methylbutanoyl-CoA(4-) + acyl carrier protein <-> 2-methylbutanoyl-ACP,2-methylbutyryl-ACP + Coenzyme A in the cytosol. 2-methylbutanoyl-CoA[acyl-carrier-protein] transferase (EC 2.3.1.180), encoded by fabD or UKK_RS08515 or UKK_RS05675.
- 12-methyl-tetra-decanoyl-ACP + Coenzyme A <-> acyl carrier protein + fa4coa,Anteiso-C15:0 CoA Anteisopentadecanoyl-CoA in the cytosol. 12-methyl-tetra-decanoyl-ACP[acyl-carrier-protein] transferase (EC 2.3.1.180), encoded by UKK_RS08515 or fabD or UKK_RS05675.
- acyl carrier protein + isobutyryl-CoA(4-) <-> 2-methylpropionyl-ACP,isobutyryl-ACP + Coenzyme A in the cytosol. 2-methylpropionyl-CoA[acyl-carrier-protein] transferase (EC 2.3.1.180), encoded by UKK_RS05675 or UKK_RS08515 or fabD.
- 14-methyl-pentadecanoyl-ACP + Coenzyme A <-> acyl carrier protein + fa6coa,Iso-C16:0 CoA Isohexadecanoyl-CoA in the cytosol. 14-methyl-pentadecanoyl-ACP[acyl-carrier-protein] transferase (EC 2.3.1.180), encoded by fabD or UKK_RS08515 or UKK_RS05675.
- 15-methyl-hexa-decanoyl-ACP + Coenzyme A <-> acyl carrier protein + fa11coa, Iso-C17:0 CoA Isoheptadecanoyl-CoA in the cytosol. 15-methyl-hexa-decanoyl-ACP[acyl-carrier-protein] transferase (EC 2.3.1.180), encoded by UKK_RS05675 or UKK_RS08515 or fabD.
- 13-methyl-tetra-decanoyl-ACP + Coenzyme A <-> acyl carrier protein + fa3coa,Iso-C15:0 CoA Isopentadecanoyl-CoA in the cytosol. 13-methyl-tetra-decanoyl-ACP[acyl-carrier-protein] transferase (EC 2.3.1.180), encoded by UKK_RS05675 or fabD or UKK_RS08515.
- 12-methyl-tridecanoyl-ACP + Coenzyme A <-> acyl carrier protein + fa1coa,Iso-C14:0 CoA Isotetradecanoyl-CoA in the cytosol. 12-methyl-tridecanoyl-ACP[acyl-carrier-protein] transferase (EC 2.3.1.180), encoded by UKK_RS08515 or fabD or UKK_RS05675.
- acyl carrier protein + Isovaleryl-CoA <-> 3-methylbutanoyl-ACP,isovaleryl-ACP + Coenzyme A in the cytosol. 3-methylbutanoyl-CoA[acyl-carrier-protein] transferase (EC 2.3.1.180), encoded by UKK_RS08515 or fabD or UKK_RS05675.
- acyl carrier protein + Malonyl-CoA -> Coenzyme A + Malonyl-[acyl-carrier protein] in the cytosol. Malonyl CoAacyl carrier protein S malonyltransferase, encoded by UKK_RS08515 or fabD or UKK_RS05675.
- Coenzyme A + Palmitoyl-ACP (n-C16:0ACP) <-> acyl carrier protein + Palmitoyl-CoA (n-C16:0CoA) in the cytosol. hexadecanoyl-ACP[acyl-carrier-protein] transferase (EC 2.3.1.180), encoded by UKK_RS08515 or fabD or UKK_RS05675.
- Coenzyme A + Octadecanoyl-ACP (n-C18:0ACP) <-> acyl carrier protein + Stearoyl-CoA (n-C18:0CoA) in the cytosol. stearyl-ACP[acyl-carrier-protein] transferase (EC 2.3.1.180), encoded by UKK_RS05675 or fabD or UKK_RS08515.
- Coenzyme A + Myristoyl-ACP (n-C14:0ACP) <-> acyl carrier protein + Tetradecanoyl-CoA (n-C14:0CoA) in the cytosol. tetradecanoyl-ACP[acyl-carrier-protein] transferase (EC 2.3.1.180), encoded by fabD or UKK_RS08515 or UKK_RS05675.
- 1-tetradecanoyl-sn-glycerol 3-phosphate + Tetradecanoyl-CoA (n-C14:0CoA) -> Coenzyme A + 1,2-ditetradecanoyl-sn-glycerol 3-phosphate in the cytosol. myristoyl-1-acylglycerol-3-phosphate O-acyltransferase (EC 2.3.1.51), encoded by UKK_RS10650 or E6A31_RS11725.
- CTP + proton + 1,2-ditetradecanoyl-sn-glycerol 3-phosphate -> CDP-1,2-ditetradecanoylglycerol + Diphosphate in the cytosol. CDP-diacylglycerol synthetase (n-C14:0) (EC 2.7.7.41), encoded by E6A31_RS07860 or UKK_RS15580.
- CDP-1,2-ditetradecanoylglycerol + Glycerol 3-phosphate -> CMP + proton + Phosphatidylglycerophosphate (ditetradecanoyl, n-C14:0) in the cytosol. Phosphatidylglycerol synthase (n-C14:0) (EC 2.7.8.5), encoded by pgsA or UKK_RS13475 or UKK_RS05860.
- Water + Phosphatidylglycerophosphate (ditetradecanoyl, n-C14:0) -> Phosphatidylglycerol (ditetradecanoyl, n-C14:0) + hydrogenphosphate in the cytosol. phosphatidylglycerol phosphate phosphatase (n-C14:0) (EC 3.1.3.27), encoded by E6A31_RS10080.
- 2 Phosphatidylglycerol (ditetradecanoyl, n-C14:0) <-> cardiolipin (tetratetradecanoyl, n-C14:0) + Glycerol in the cytosol. myristoyl-cardiolipin synthase (EC 2.7.8.-), encoded by UKK_RS14430 or UKK_RS18495.
- 2 Phosphatidylglycerol (dihexadecanoyl, n-C16:0) <-> cardiolipin (tetrahexadecanoyl, n-C16:0) + Glycerol in the cytosol. palmitoyl-cardiolipin synthase (EC 2.7.8.-), encoded by UKK_RS14430 or UKK_RS18495.
- 2 Phosphatidylglycerol (dioctadecanoyl, n-C18:0) <-> cardiolipin (tetraoctadecanoyl, n-C18:0) + Glycerol in the cytosol. stearoyl-cardiolipin synthase (EC 2.7.8.-), encoded by UKK_RS18495 or UKK_RS14430.
- 2 Phosphatidylglycerol (12-methyl-tetradecanoyl, anteiso-C15) <-> cardiolipin (12-methyl-tetradecanoyl, anteiso-C15) + Glycerol in the cytosol. anteisopentadecanoyl-cardiolipin synthase (EC 2.7.8.-), encoded by UKK_RS14430 or UKK_RS18495.
- 2 Phosphatidylglycerol (14-methyl-hexadecanoyl, anteiso-C17) <-> cardiolipin (14-methyl-hexadecanoyl, anteiso-C17) + Glycerol in the cytosol. anteisoheptadecanoyl-cardiolipin synthase (EC 2.7.8.-), encoded by UKK_RS14430 or UKK_RS18495.
- 2 Phosphatidylglycerol (12-methyltridecanoyl, iso-C14) <-> cardiolipin (12-methyl-tridecanoyl, iso-C14) + Glycerol in the cytosol. isotetradecanoyl-cardiolipin synthase (EC 2.7.8.-), encoded by UKK_RS18495 or UKK_RS14430.
- 2 Phosphatidylglycerol (13-methyltetradecanoyl, iso-C15) <-> cardiolipin (13-methyl-tetradecanoyl, iso-C15) + Glycerol in the cytosol. isopentadecanoyl-cardiolipin synthase (EC 2.7.8.-), encoded by UKK_RS14430 or UKK_RS18495.
- 2 Phosphatidylglycerol (14-methylpentadecanoyl, iso-C16) <-> cardiolipin (14-methyl-pentadecanoyl, iso-C16) + Glycerol in the cytosol. isohexadecanoyl-cardiolipin synthase (EC 2.7.8.-), encoded by UKK_RS18495 or UKK_RS14430.
- 2 Phosphatidylglycerol (15-methyl-hexadecanoyl, iso-C17) <-> cardiolipin (15-methyl-hexadecanoyl, iso-C17) + Glycerol in the cytosol. isoheptadecanoyl-cardiolipin synthase (EC 2.7.8.-), encoded by UKK_RS14430 or UKK_RS18495.
- Glycerol + Nicotinamide adenine dinucleotide -> glycerone + proton + Nicotinamide adenine dinucleotide - reduced in the cytosol. Glycerol dehydrogenase (EC 1.1.1.6), encoded by (UKK_RS11415 or UKK_RS16355 or UKK_RS16350 or E6A31_RS10395) or (E6A31_RS10395 or UKK_RS16350 or UKK_RS11415 or UKK_RS16355).
- ATP + Glycerol -> ADP + Glycerol 3-phosphate + proton in the cytosol. Glycerol Kinase (EC 2.7.1.30), encoded by WP_002294668.1 or UKK_RS05840.
- Dodecanoyl-ACP (n-C12:0ACP) + Glycerol 3-phosphate -> 1-acyl-sn-glycerol 3-phosphate(2-) + acyl carrier protein in the cytosol. glycerol-3-phosphate acyltransferase (C12:0) (EC 2.3.1.15), encoded by plsY or (UKK_RS18145 and UKK_RS04515).
- 1-acyl-sn-glycerol 3-phosphate(2-) + Dodecanoyl-ACP (n-C12:0ACP) -> acyl carrier protein + 1,2-didodecanoyl-sn-glycerol 3-phosphate in the cytosol. 1-tetradecanoyl-sn-glycerol 3-phosphate O-acyltransferase (n-C12:0) (EC 2.3.1.51), encoded by E6A31_RS11725 or UKK_RS10650.
- CTP + proton + 1,2-didodecanoyl-sn-glycerol 3-phosphate -> CDP-1,2-didodecanoylglycerol + Diphosphate in the cytosol. CDP-diacylglycerol synthetase (n-C12:0) (EC 2.7.7.41), encoded by E6A31_RS07860 or UKK_RS15580.
- CDP-1,2-didodecanoylglycerol + Glycerol 3-phosphate -> CMP + proton + Phosphatidylglycerophosphate (didodecanoyl, n-C12:0) in the cytosol. Phosphatidylglycerol synthase (n-C12:0) (EC 2.7.8.5), encoded by UKK_RS13475 or UKK_RS05860 or pgsA.
- Water + Phosphatidylglycerophosphate (didodecanoyl, n-C12:0) -> Phosphatidylglycerol (didodecanoyl, n-C12:0) + hydrogenphosphate in the cytosol. phosphatidylglycerol phosphate phosphatase (n-C14:0) (EC 3.1.3.27), encoded by E6A31_RS10080.
- Glycerol 3-phosphate + Myristoyl-ACP (n-C14:0ACP) -> 1-tetradecanoyl-sn-glycerol 3-phosphate + acyl carrier protein in the cytosol. glycerol-3-phosphate acyltransferase (C14:0) (EC 2.3.1.15), encoded by plsY or (UKK_RS18145 and UKK_RS04515).
- 1-tetradecanoyl-sn-glycerol 3-phosphate + Myristoyl-ACP (n-C14:0ACP) -> acyl carrier protein + 1,2-ditetradecanoyl-sn-glycerol 3-phosphate in the cytosol. 1-tetradecanoyl-sn-glycerol 3-phosphate O-acyltransferase (n-C14:0) (EC 2.3.1.51), encoded by E6A31_RS11725 or UKK_RS10650.
- Glycerol 3-phosphate + cis-tetradec-7-enoyl-[acyl-carrier protein] (n-C14:1) -> 1-tetradec-7-enoyl-sn-glycerol 3-phosphate + acyl carrier protein in the cytosol. glycerol-3-phosphate acyltransferase (C14:1) (EC 2.3.1.15), encoded by plsY or (UKK_RS18145 and UKK_RS04515).
- 1-tetradec-7-enoyl-sn-glycerol 3-phosphate + cis-tetradec-7-enoyl-[acyl-carrier protein] (n-C14:1) -> acyl carrier protein + 1,2-ditetradec-7-enoyl-sn-glycerol 3-phosphate in the cytosol. 1-tetradec-7-enoyl-sn-glycerol 3-phosphate O-acyltransferase (n-C14:1) (EC 2.3.1.51), encoded by E6A31_RS11725 or UKK_RS10650.
- CTP + proton + 1,2-ditetradec-7-enoyl-sn-glycerol 3-phosphate -> CDP-1,2-ditetradec-7-enoylglycerol + Diphosphate in the cytosol. CDP-diacylglycerol synthetase (n-C14:1) (EC 2.7.7.41), encoded by E6A31_RS07860 or UKK_RS15580.
- CDP-1,2-ditetradec-7-enoylglycerol + Glycerol 3-phosphate -> CMP + proton + Phosphatidylglycerophosphate (ditetradec-7-enoyl, n-C14:1) in the cytosol. Phosphatidylglycerol synthase (n-C14:1) (EC 2.7.8.5), encoded by pgsA or UKK_RS05860 or UKK_RS13475.
- Water + Phosphatidylglycerophosphate (ditetradec-7-enoyl, n-C14:1) -> Phosphatidylglycerol (ditetradec-7-enoyl, n-C14:1) + hydrogenphosphate in the cytosol. phosphatidylglycerol phosphate phosphatase (n-C14:1) (EC 3.1.3.27), encoded by E6A31_RS10080.
- Glycerol 3-phosphate + Palmitoyl-ACP (n-C16:0ACP) -> 1-hexadecanoyl-sn-glycerol 3-phosphate + acyl carrier protein in the cytosol. glycerol-3-phosphate acyltransferase (C16:0) (EC 2.3.1.15), encoded by plsY or (UKK_RS04515 and UKK_RS18145).
- 1-hexadecanoyl-sn-glycerol 3-phosphate + Palmitoyl-CoA (n-C16:0CoA) -> Coenzyme A + 1,2-dihexadecanoyl-sn-glycerol 3-phosphate in the cytosol. palmitoyl-1-acylglycerol-3-phosphate O-acyltransferase (EC 2.3.1.51), encoded by UKK_RS10650 or E6A31_RS11725.
- CTP + proton + 1,2-dihexadecanoyl-sn-glycerol 3-phosphate -> CDP-1,2-dihexadecanoylglycerol + Diphosphate in the cytosol. CDP-diacylglycerol synthetase (n-C16:0) (EC 2.7.7.41), encoded by E6A31_RS07860 or UKK_RS15580.
- CDP-1,2-dihexadecanoylglycerol + Glycerol 3-phosphate -> CMP + proton + Phosphatidylglycerophosphate (dihexadecanoyl, n-C16:0) in the cytosol. Phosphatidylglycerol synthase (n-C16:0) (EC 2.7.8.5), encoded by pgsA or UKK_RS05860 or UKK_RS13475.
- Water + Phosphatidylglycerophosphate (dihexadecanoyl, n-C16:0) -> Phosphatidylglycerol (dihexadecanoyl, n-C16:0) + hydrogenphosphate in the cytosol. phosphatidylglycerol phosphate phosphatase (n-C16:0) (EC 3.1.3.27), encoded by E6A31_RS10080.
- 1-hexadecanoyl-sn-glycerol 3-phosphate + Palmitoyl-ACP (n-C16:0ACP) -> acyl carrier protein + 1,2-dihexadecanoyl-sn-glycerol 3-phosphate in the cytosol. 1-hexadecanoyl-sn-glycerol 3-phosphate O-acyltransferase (n-C16:0) (EC 2.3.1.51), encoded by UKK_RS10650 or E6A31_RS11725.
- Glycerol 3-phosphate + cis-hexadec-9-enoyl-[acyl-carrier protein] (n-C16:1) -> 1-hexadec-9-enoyl-sn-glycerol 3-phosphate + acyl carrier protein in the cytosol. glycerol-3-phosphate acyltransferase (C16:1) (EC 2.3.1.15), encoded by plsY or (UKK_RS04515 and UKK_RS18145).
- 1-hexadec-9-enoyl-sn-glycerol 3-phosphate + cis-hexadec-9-enoyl-[acyl-carrier protein] (n-C16:1) -> acyl carrier protein + 1,2-dihexadec-9-enoyl-sn-glycerol 3-phosphate in the cytosol. 1-hexadec-7-enoyl-sn-glycerol 3-phosphate O-acyltransferase (n-C16:1) (EC 2.3.1.51), encoded by E6A31_RS11725 or UKK_RS10650.
- CTP + proton + 1,2-dihexadec-9-enoyl-sn-glycerol 3-phosphate -> CDP-1,2-dihexadec-9-enoylglycerol + Diphosphate in the cytosol. CDP-diacylglycerol synthetase (n-C16:1) (EC 2.7.7.41), encoded by E6A31_RS07860 or UKK_RS15580.
- CDP-1,2-dihexadec-9-enoylglycerol + Glycerol 3-phosphate -> CMP + proton + Phosphatidylglycerophosphate (dihexadec-9-enoyl, n-C16:1) in the cytosol. Phosphatidylglycerol synthase (n-C16:1) (EC 2.7.8.5), encoded by UKK_RS13475 or UKK_RS05860 or pgsA.
- Water + Phosphatidylglycerophosphate (dihexadec-9-enoyl, n-C16:1) -> Phosphatidylglycerol (dihexadec-9-enoyl, n-C16:1) + hydrogenphosphate in the cytosol. phosphatidylglycerol phosphate phosphatase (n-C16:1) (EC 3.1.3.27), encoded by E6A31_RS10080.
- Glycerol 3-phosphate + Octadecanoyl-ACP (n-C18:0ACP) -> 1-octadecanoyl-sn-glycerol 3-phosphate + acyl carrier protein in the cytosol. glycerol-3-phosphate acyltransferase (C18:0) (EC 2.3.1.15), encoded by plsY or (UKK_RS18145 and UKK_RS04515).
- 1-octadecanoyl-sn-glycerol 3-phosphate + Stearoyl-CoA (n-C18:0CoA) -> Coenzyme A + 1,2-dioctadecanoyl-sn-glycerol 3-phosphate in the cytosol. stearoyl-1-acylglycerol-3-phosphate O-acyltransferase (EC 2.3.1.51), encoded by UKK_RS10650 or E6A31_RS11725.
- CTP + proton + 1,2-dioctadecanoyl-sn-glycerol 3-phosphate -> CDP-1,2-dioctadecanoylglycerol + Diphosphate in the cytosol. CDP-diacylglycerol synthetase (n-C18:0) (EC 2.7.7.41), encoded by UKK_RS15580 or E6A31_RS07860.
- CDP-1,2-dioctadecanoylglycerol + Glycerol 3-phosphate -> CMP + proton + Phosphatidylglycerophosphate (dioctadecanoyl, n-C18:0) in the cytosol. Phosphatidylglycerol synthase (n-C18:0) (EC 2.7.8.5), encoded by UKK_RS13475 or UKK_RS05860 or pgsA.
- Water + Phosphatidylglycerophosphate (dioctadecanoyl, n-C18:0) -> Phosphatidylglycerol (dioctadecanoyl, n-C18:0) + hydrogenphosphate in the cytosol. phosphatidylglycerol phosphate phosphatase (n-C18:0) (EC 3.1.3.27), encoded by E6A31_RS10080.
- CDP-1,2-dioctadecanoylglycerol + L-serine -> CMP + proton + phosphatidylserine (dioctadecanoyl, n-C18:0) in the cytosol. Phosphatidylserine syntase (n-C18:0) (EC 2.7.8.8), no gene assigned.
- proton + phosphatidylserine (dioctadecanoyl, n-C18:0) -> Carbon dioxide + phosphatidylethanolamine (dioctadecanoyl, n-C18:0) in the cytosol. Phosphatidylserine decarboxylase (n-C18:0) (EC 4.1.1.65), no gene assigned.
- 1-octadecanoyl-sn-glycerol 3-phosphate + Octadecanoyl-ACP (n-C18:0ACP) -> acyl carrier protein + 1,2-dioctadecanoyl-sn-glycerol 3-phosphate in the cytosol. 1-octadecanoyl-sn-glycerol 3-phosphate O-acyltransferase (n-C18:0) (EC 2.3.1.51), encoded by UKK_RS10650 or E6A31_RS11725.
- Glycerol 3-phosphate + cis-octadec-11-enoyl-[acyl-carrier protein] (n-C18:1) -> 1-octadec-11-enoyl-sn-glycerol 3-phosphate + acyl carrier protein in the cytosol. glycerol-3-phosphate acyltransferase (C18:1) (EC 2.3.1.15), encoded by plsY or (UKK_RS18145 and UKK_RS04515).
- 1-octadec-11-enoyl-sn-glycerol 3-phosphate + cis-octadec-11-enoyl-[acyl-carrier protein] (n-C18:1) -> acyl carrier protein + 1,2-dioctadec-11-enoyl-sn-glycerol 3-phosphate in the cytosol. 1-octadec-7-enoyl-sn-glycerol 3-phosphate O-acyltransferase (n-C18:1) (EC 2.3.1.51), encoded by UKK_RS10650 or E6A31_RS11725.
- CTP + proton + 1,2-dioctadec-11-enoyl-sn-glycerol 3-phosphate -> CDP-1,2-dioctadec-11-enoylglycerol + Diphosphate in the cytosol. CDP-diacylglycerol synthetase (n-C18:1) (EC 2.7.7.41), encoded by UKK_RS15580 or E6A31_RS07860.
- CDP-1,2-dioctadec-11-enoylglycerol + Glycerol 3-phosphate -> CMP + proton + Phosphatidylglycerophosphate (dioctadec-11-enoyl, n-C18:1) in the cytosol. Phosphatidylglycerol synthase (n-C18:1) (EC 2.7.8.5), encoded by pgsA or UKK_RS05860 or UKK_RS13475.
- Water + Phosphatidylglycerophosphate (dioctadec-11-enoyl, n-C18:1) -> Phosphatidylglycerol (dioctadec-11-enoyl, n-C18:1) + hydrogenphosphate in the cytosol. phosphatidylglycerol phosphate phosphatase (n-C18:1) (EC 3.1.3.27), encoded by E6A31_RS10080.
- fa4coa,Anteiso-C15:0 CoA Anteisopentadecanoyl-CoA + Glycerol 3-phosphate + proton -> 1-anteisopentadecanoyl-sn-glycerol 3-phosphate (12-methyl-tetradecanoyl, anteiso-C15) + Coenzyme A in the cytosol. anteisopentadecanoyl-glycerol-3-phosphate O-acyltransferase (EC 2.3.1.15), encoded by plsY or (UKK_RS18145 and UKK_RS04515).
- 1-anteisopentadecanoyl-sn-glycerol 3-phosphate (12-methyl-tetradecanoyl, anteiso-C15) + fa4coa,Anteiso-C15:0 CoA Anteisopentadecanoyl-CoA -> Coenzyme A + proton + 1,2-dianteisopentadecanoyl-sn-glycerol 3-phosphate (12-methyl-tetradecanoyl, anteiso-C15) in the cytosol. anteisopentadecanoyl-1-acylglycerol-3-phosphate O-acyltransferase (EC 2.3.1.51), encoded by E6A31_RS11725 or UKK_RS10650.
- CTP + proton + 1,2-dianteisopentadecanoyl-sn-glycerol 3-phosphate (12-methyl-tetradecanoyl, anteiso-C15) -> CDP-1,2-dianteisopentadecanoylglycerol (12-methyl-tetradecanoyl, anteiso-C15) + Diphosphate in the cytosol. anteisopentadecanoyl-phosphatidate cytidylyltransferase (EC 2.7.7.41), encoded by UKK_RS15580 or E6A31_RS07860.
- CDP-1,2-dianteisopentadecanoylglycerol (12-methyl-tetradecanoyl, anteiso-C15) + Glycerol 3-phosphate -> CMP + proton + Phosphatidylglycerophosphate (12-methyl-tetradecanoyl, anteiso-C15) in the cytosol. anteisopentadecanoyl-CDPdiacylglycerolsn-glycerol-3-phosphate 3-phosphatidyltransferase (EC 2.7.8.5), encoded by pgsA or UKK_RS13475 or UKK_RS05860.
- Water + Phosphatidylglycerophosphate (12-methyl-tetradecanoyl, anteiso-C15) -> Phosphatidylglycerol (12-methyl-tetradecanoyl, anteiso-C15) + hydrogenphosphate in the cytosol. anteisopentadecanoyl-Phosphatidylglycerophosphate phosphohydrolase (EC 3.1.3.27), encoded by E6A31_RS10080.
- fa12coa,Anteiso-C17:0 CoA Anteisoheptadecanoyl-CoA + Glycerol 3-phosphate -> 1-anteisoheptadecanoyl-sn-glycerol 3-phosphate (14-methyl-hexadecanoyl, anteiso-C17) + Coenzyme A in the cytosol. anteisoheptadecanoyl-glycerol-3-phosphate O-acyltransferase (EC 2.3.1.15), encoded by plsY or (UKK_RS18145 and UKK_RS04515).
- 1-anteisoheptadecanoyl-sn-glycerol 3-phosphate (14-methyl-hexadecanoyl, anteiso-C17) + fa12coa,Anteiso-C17:0 CoA Anteisoheptadecanoyl-CoA -> Coenzyme A + 1,2-dianteisoheptadecanoyl-sn-glycerol 3-phosphate (14-methyl-hexadecanoyl, anteiso-C17) in the cytosol. anteisoheptadecanoyl-1-acylglycerol-3-phosphate O-acyltransferase (EC 2.3.1.51), encoded by UKK_RS10650 or E6A31_RS11725.
- CTP + proton + 1,2-dianteisoheptadecanoyl-sn-glycerol 3-phosphate (14-methyl-hexadecanoyl, anteiso-C17) -> CDP-1,2-dianteisoheptadecanoylglycerol (14-methyl-hexadecanoyl, anteiso-C17) + Diphosphate in the cytosol. anteisoheptadecanoyl-phosphatidate cytidylyltransferase (EC 2.7.7.41), encoded by UKK_RS15580 or E6A31_RS07860.
- CDP-1,2-dianteisoheptadecanoylglycerol (14-methyl-hexadecanoyl, anteiso-C17) + Glycerol 3-phosphate -> CMP + proton + Phosphatidylglycerophosphate (14-methyl-hexadecanoyl, anteiso-C17) in the cytosol. anteisoheptadecanoyl-CDPdiacylglycerolsn-glycerol-3-phosphate 3-phosphatidyltransferase (EC 2.7.8.5), encoded by pgsA or UKK_RS05860 or UKK_RS13475.
- Water + Phosphatidylglycerophosphate (14-methyl-hexadecanoyl, anteiso-C17) -> Phosphatidylglycerol (14-methyl-hexadecanoyl, anteiso-C17) + hydrogenphosphate in the cytosol. anteisoheptadecanoyl-Phosphatidylglycerophosphate phosphohydrolase (EC 3.1.3.27), encoded by E6A31_RS10080.
- CDP-1,2-dianteisoheptadecanoylglycerol (14-methyl-hexadecanoyl, anteiso-C17) + L-serine -> CMP + proton + Phosphatidylserine (14-methyl-hexadecanoyl, anteiso-C17) in the cytosol. anteisoheptadecanoyl-CDPdiacylglycerol-serine O-phosphatidyltransferase (EC 2.7.8.8), no gene assigned.
- proton + Phosphatidylserine (14-methyl-hexadecanoyl, anteiso-C17) -> Carbon dioxide + Phosphatidylethanolamine (14-methyl-hexadecanoyl, anteiso-C17) in the cytosol. anteisoheptadecanoyl-phosphatidylserine decarboxylase (EC 4.1.1.65), no gene assigned.
- Water + 1,2-dianteisoheptadecanoyl-sn-glycerol 3-phosphate (14-methyl-hexadecanoyl, anteiso-C17) -> 1,2-Dianteisoheptadecanoyl-sn-glycerol + hydrogenphosphate in the cytosol. anteisoheptadecanoyl-phosphatidic acid phosphatase (EC 3.1.3.4), no gene assigned.
- 1,2-Dianteisoheptadecanoyl-sn-glycerol + UDPglucose <-> proton + Monoglucosyl-1,2 dianteisoheptadecanoylglycerol + UDP in the cytosol. anteisoheptadecanoyl-UDP-glucosyltransferase (monoglucosyl), no gene assigned.
- Monoglucosyl-1,2 dianteisoheptadecanoylglycerol + UDPglucose <-> Diglucosyl-1,2 dianteisoheptadecanoylglycerol + proton + UDP in the cytosol. anteisoheptadecanoyl-UDP-glucosyltransferase (diglucosyl), no gene assigned.
- 1,2-Dianteisoheptadecanoyl-sn-glycerol + ATP -> ADP + proton + 1,2-dianteisoheptadecanoyl-sn-glycerol 3-phosphate (14-methyl-hexadecanoyl, anteiso-C17) in the cytosol. anteisoheptadecanoyl-Diacylglycerol kinase (EC 2.7.1.107), encoded by E6A31_RS11590 or E6A31_RS04595 or E6A31_RS07520 or UKK_RS14680 or E6A31_RS02605 or E6A31_RS07250 or WP_010782558.1.
- Glycerol 3-phosphate + proton + fa1coa,Iso-C14:0 CoA Isotetradecanoyl-CoA -> 1-isotetradecanoyl-sn-glycerol 3-phosphate (12-methyl-tridecanoyl, iso-C14) + Coenzyme A in the cytosol. isotetradecanoyl-glycerol-3-phosphate O-acyltransferase (EC 2.3.1.15), encoded by plsY or (UKK_RS04515 and UKK_RS18145).
- 1-isotetradecanoyl-sn-glycerol 3-phosphate (12-methyl-tridecanoyl, iso-C14) + fa1coa,Iso-C14:0 CoA Isotetradecanoyl-CoA -> Coenzyme A + proton + 1,2-diisotetradecanoyl-sn-glycerol 3-phosphate (12-methyl-tridecanoyl, iso-C14) in the cytosol. isotetradecanoyl-1-acylglycerol-3-phosphate O-acyltransferase (EC 2.3.1.51), encoded by UKK_RS10650 or E6A31_RS11725.
- CTP + proton + 1,2-diisotetradecanoyl-sn-glycerol 3-phosphate (12-methyl-tridecanoyl, iso-C14) -> CDP-1,2-diisotetradecanoylglycerol (12-methyl-tridecanoyl, iso-C14) + Diphosphate in the cytosol. isotetradecanoyl-phosphatidate cytidylyltransferase (EC 2.7.7.41), encoded by UKK_RS15580 or E6A31_RS07860.
- CDP-1,2-diisotetradecanoylglycerol (12-methyl-tridecanoyl, iso-C14) + Glycerol 3-phosphate -> CMP + proton + Phosphatidylglycerophosphate (12-methyltridecanoyl, iso-C14) in the cytosol. isotetradecanoyl-CDPdiacylglycerolsn-glycerol-3-phosphate 3-phosphatidyltransferase (EC 2.7.8.5), encoded by pgsA or UKK_RS05860 or UKK_RS13475.
- Water + Phosphatidylglycerophosphate (12-methyltridecanoyl, iso-C14) -> Phosphatidylglycerol (12-methyltridecanoyl, iso-C14) + hydrogenphosphate in the cytosol. isotetradecanoyl-Phosphatidylglycerophosphate phosphohydrolase (EC 3.1.3.27), encoded by E6A31_RS10080.
- Glycerol 3-phosphate + proton + fa3coa,Iso-C15:0 CoA Isopentadecanoyl-CoA -> 1-isopentadecanoyl-sn-glycerol 3-phosphate (13-methyl-tetradecanoyl, iso-C15) + Coenzyme A in the cytosol. isopentadecanoyl-glycerol-3-phosphate O-acyltransferase (EC 2.3.1.15), encoded by plsY or (UKK_RS04515 and UKK_RS18145).
- 1-isopentadecanoyl-sn-glycerol 3-phosphate (13-methyl-tetradecanoyl, iso-C15) + fa3coa,Iso-C15:0 CoA Isopentadecanoyl-CoA -> Coenzyme A + proton + 1,2-diisopentadecanoyl-sn-glycerol 3-phosphate (13-methyl-tetradecanoyl, iso-C15) in the cytosol. isopentadecanoyl-1-acylglycerol-3-phosphate O-acyltransferase (EC 2.3.1.51), encoded by UKK_RS10650 or E6A31_RS11725.
- CTP + proton + 1,2-diisopentadecanoyl-sn-glycerol 3-phosphate (13-methyl-tetradecanoyl, iso-C15) -> CDP-1,2-diisopentadecanoylglycerol (13-methyl-tetradecanoyl, iso-C15) + Diphosphate in the cytosol. isopentadecanoyl-phosphatidate cytidylyltransferase (EC 2.7.7.41), encoded by UKK_RS15580 or E6A31_RS07860.
- CDP-1,2-diisopentadecanoylglycerol (13-methyl-tetradecanoyl, iso-C15) + Glycerol 3-phosphate -> CMP + proton + Phosphatidylglycerophosphate (13-methyltetradecanoyl, iso-C15) in the cytosol. isopentadecanoyl-CDPdiacylglycerolsn-glycerol-3-phosphate 3-phosphatidyltransferase (EC 2.7.8.5), encoded by UKK_RS05860 or UKK_RS13475 or pgsA.
- Water + Phosphatidylglycerophosphate (13-methyltetradecanoyl, iso-C15) -> Phosphatidylglycerol (13-methyltetradecanoyl, iso-C15) + hydrogenphosphate in the cytosol. isopentadecanoyl-Phosphatidylglycerophosphate phosphohydrolase (EC 3.1.3.27), encoded by E6A31_RS10080.
- Glycerol 3-phosphate + proton + fa6coa,Iso-C16:0 CoA Isohexadecanoyl-CoA -> 1-isohexadecanoyl-sn-glycerol 3-phosphate (14-methyl-pentadecanoyl, iso-C16) + Coenzyme A in the cytosol. isohexadecanoyl-glycerol-3-phosphate O-acyltransferase (EC 2.3.1.15), encoded by plsY or (UKK_RS18145 and UKK_RS04515).
- 1-isohexadecanoyl-sn-glycerol 3-phosphate (14-methyl-pentadecanoyl, iso-C16) + fa6coa,Iso-C16:0 CoA Isohexadecanoyl-CoA -> Coenzyme A + proton + 1,2-diisohexadecanoyl-sn-glycerol 3-phosphate (14-methyl-pentadecanoyl, iso-C16) in the cytosol. isohexadecanoyl-1-acylglycerol-3-phosphate O-acyltransferase (EC 2.3.1.51), encoded by UKK_RS10650 or E6A31_RS11725.
- CTP + proton + 1,2-diisohexadecanoyl-sn-glycerol 3-phosphate (14-methyl-pentadecanoyl, iso-C16) -> CDP-1,2-diisohexadecanoylglycerol (14-methyl-pentadecanoyl, iso-C16) + Diphosphate in the cytosol. isohexadecanoyl-phosphatidate cytidylyltransferase (EC 2.7.7.41), encoded by UKK_RS15580 or E6A31_RS07860.
- CDP-1,2-diisohexadecanoylglycerol (14-methyl-pentadecanoyl, iso-C16) + Glycerol 3-phosphate -> CMP + proton + Phosphatidylglycerophosphate (14-methylpentadecanoyl, iso-C16) in the cytosol. isohexadecanoyl-CDPdiacylglycerolsn-glycerol-3-phosphate 3-phosphatidyltransferase (EC 2.7.8.5), encoded by pgsA or UKK_RS13475 or UKK_RS05860.
- Water + Phosphatidylglycerophosphate (14-methylpentadecanoyl, iso-C16) -> Phosphatidylglycerol (14-methylpentadecanoyl, iso-C16) + hydrogenphosphate in the cytosol. isohexadecanoyl-Phosphatidylglycerophosphate phosphohydrolase (EC 3.1.3.27), encoded by E6A31_RS10080.
- Glycerol 3-phosphate + fa11coa, Iso-C17:0 CoA Isoheptadecanoyl-CoA -> 1-isoheptadecanoyl-sn-glycerol 3-phosphate (15-methyl-hexadecanoyl, iso-C17) + Coenzyme A in the cytosol. isoheptadecanoyl-glycerol-3-phosphate O-acyltransferase (EC 2.3.1.15), encoded by plsY or (UKK_RS04515 and UKK_RS18145).
- 1-isoheptadecanoyl-sn-glycerol 3-phosphate (15-methyl-hexadecanoyl, iso-C17) + fa11coa, Iso-C17:0 CoA Isoheptadecanoyl-CoA -> Coenzyme A + 1,2-diisoheptadecanoyl-sn-glycerol 3-phosphate (15-methyl-hexadecanoyl, iso-C17) in the cytosol. isoheptadecanoyl-1-acylglycerol-3-phosphate O-acyltransferase (EC 2.3.1.51), encoded by E6A31_RS11725 or UKK_RS10650.
- CTP + proton + 1,2-diisoheptadecanoyl-sn-glycerol 3-phosphate (15-methyl-hexadecanoyl, iso-C17) -> CDP-1,2-diisoheptadecanoylglycerol (15-methyl-hexadecanoyl, iso-C17) + Diphosphate in the cytosol. isoheptadecanoyl-phosphatidate cytidylyltransferase (EC 2.7.7.41), encoded by UKK_RS15580 or E6A31_RS07860.
- CDP-1,2-diisoheptadecanoylglycerol (15-methyl-hexadecanoyl, iso-C17) + Glycerol 3-phosphate -> CMP + proton + Phosphatidylglycerophosphate (15-methyl-hexadecanoyl, iso-C17) in the cytosol. isoheptadecanoyl-CDPdiacylglycerolsn-glycerol-3-phosphate 3-phosphatidyltransferase (EC 2.7.8.5), encoded by UKK_RS05860 or UKK_RS13475 or pgsA.
- Water + Phosphatidylglycerophosphate (15-methyl-hexadecanoyl, iso-C17) -> Phosphatidylglycerol (15-methyl-hexadecanoyl, iso-C17) + hydrogenphosphate in the cytosol. isoheptadecanoyl-Phosphatidylglycerophosphate phosphohydrolase (EC 3.1.3.27), encoded by E6A31_RS10080.
- CDP-1,2-diisoheptadecanoylglycerol (15-methyl-hexadecanoyl, iso-C17) + L-serine -> CMP + proton + Phosphatidylserine (15-methyl-hexadecanoyl, iso-C17) in the cytosol. isoheptadecanoyl-CDPdiacylglycerol-serine O-phosphatidyltransferase (EC 2.7.8.8), no gene assigned.
- proton + Phosphatidylserine (15-methyl-hexadecanoyl, iso-C17) -> Carbon dioxide + Phosphatidylethanolamine (15-methyl-hexadecanoyl, iso-C17) in the cytosol. isoheptadecanoyl-phosphatidylserine decarboxylase (EC 4.1.1.65), no gene assigned.
- Water + 1,2-diisoheptadecanoyl-sn-glycerol 3-phosphate (15-methyl-hexadecanoyl, iso-C17) -> 1,2-Diisoheptadecanoyl-sn-glycerol + hydrogenphosphate in the cytosol. isoheptadecanoyl-phosphatidic acid phosphatase (EC 3.1.3.4), no gene assigned.
- 1,2-Diisoheptadecanoyl-sn-glycerol + ATP -> ADP + proton + 1,2-diisoheptadecanoyl-sn-glycerol 3-phosphate (15-methyl-hexadecanoyl, iso-C17) in the cytosol. isoheptadecanoyl-Diacylglycerol kinase (EC 2.7.1.107), encoded by E6A31_RS11590 or E6A31_RS07520 or E6A31_RS04595 or UKK_RS14680 or E6A31_RS02605 or E6A31_RS07250 or WP_010782558.1.
- CTP + Glycerol 3-phosphate + proton -> CDPglycerol + Diphosphate in the cytosol. glycerol-3-phosphate cytidylyltransferase (EC 2.7.7.39), encoded by UKK_RS08310 or WP_002298530.1.
- Glycerol 3-phosphate + Nicotinamide adenine dinucleotide <-> Dihydroxyacetone phosphate + proton + Nicotinamide adenine dinucleotide - reduced in the cytosol. Glycerol-3-Phosphate Dehydrogenase (NAD) (EC 1.1.1.94), encoded by (UKK_RS14500 or UKK_RS11570) or (UKK_RS14500 or UKK_RS11570).
- Dihydroxyacetone phosphate + Water -> glycerone + hydrogenphosphate in the cytosol. Alkaline Phosphatase (EC 3.1.3.1), encoded by WP_002303943.1 or E6A31_RS02715.
- Glycerol 3-phosphate + Nicotinamide adenine dinucleotide phosphate -> Dihydroxyacetone phosphate + proton + Nicotinamide adenine dinucleotide phosphate - reduced in the cytosol. glycerol-3-phosphate dehydrogenase (NADP) (EC 1.1.1.94), encoded by (UKK_RS11570 or UKK_RS14500) or (UKK_RS11570 or UKK_RS14500).
- Glycerol 3-phosphate + Ubiquinone-8 -> Dihydroxyacetone phosphate + Ubiquinol-8 in the cytosol. glycerol-3-phosphate dehydrogenase (ubiquinone-8) (EC 1.1.99.5), encoded by WP_002348955.1 or E6A31_RS10220.
- Flavin adenine dinucleotide oxidized + Glycerol 3-phosphate -> Dihydroxyacetone phosphate + Flavin adenine dinucleotide reduced in the cytosol. glycerol 3 phosphate dehydrogenase FAD (EC 1.1.5.3), encoded by E6A31_RS10220 or WP_002348955.1.
- Glycerol 3-phosphate + O2 -> Dihydroxyacetone phosphate + Hydrogen peroxide in the cytosol. glycerol 3 phosphate oxidase (EC 1.1.3.21), encoded by WP_002294666.1 or UKK_RS05845.
- Glycerophosphodiester + Water <-> Glycerol 3-phosphate + proton + alcohol in the cytosol. Glycerophosphodiester glycerophosphohydrolase, encoded by E6A31_RS09585.
- N-Acyl-L-amino acid + Water <-> R total + proton + L-2-Amino acid in the cytosol. N-Acyl-L-amino-acid amidohydrolase, encoded by WP_002295137.1.
- Acetyl-CoA + Water + 2,3,4,5-Tetrahydrodipicolinate <-> N Acetyl L 2 amino 6 oxopimelate + Coenzyme A in the cytosol. apolipoprotein N acyl transferase (EC 2.3.1.-), encoded by 1158649.3.505.peg.
- CTP + D-Fructose 6-phosphate <-> CDP + D-Fructose 1,6-bisphosphate + proton in the cytosol. CTP:D-fructose-6-phosphate 1-phosphotransferase, encoded by UKK_RS05115 or UKK_RS06970 or E6A31_RS02690 or UKK_RS06225.
- 1,2-Diacyl-sn-glycerol (didodecanoyl, n-C12:0) + ATP -> ADP + proton + 1,2-didodecanoyl-sn-glycerol 3-phosphate in the cytosol. diacylglycerol kinase (n-C12:0) (EC 2.7.1.107), encoded by E6A31_RS07520 or E6A31_RS04595 or E6A31_RS11590 or E6A31_RS07250 or WP_010782558.1 or UKK_RS14680 or E6A31_RS02605.
- 1,2-Diacyl-sn-glycerol (ditetradecanoyl, n-C14:0) + ATP -> ADP + proton + 1,2-ditetradecanoyl-sn-glycerol 3-phosphate in the cytosol. diacylglycerol kinase (n-C14:0) (EC 2.7.1.107), encoded by E6A31_RS07250 or WP_010782558.1 or E6A31_RS02605 or UKK_RS14680 or E6A31_RS04595 or E6A31_RS07520 or E6A31_RS11590.
- 1,2-Diacyl-sn-glycerol (ditetradec-7-enoyl, n-C14:1) + ATP -> ADP + proton + 1,2-ditetradec-7-enoyl-sn-glycerol 3-phosphate in the cytosol. diacylglycerol kinase (n-C14:1) (EC 2.7.1.107), encoded by E6A31_RS04595 or E6A31_RS07520 or E6A31_RS11590 or E6A31_RS07250 or WP_010782558.1 or UKK_RS14680 or E6A31_RS02605.
- 1,2-Diacyl-sn-glycerol (dihexadecanoyl, n-C16:0) + ATP -> ADP + proton + 1,2-dihexadecanoyl-sn-glycerol 3-phosphate in the cytosol. diacylglycerol kinase (n-C16:0) (EC 2.7.1.107), encoded by E6A31_RS07520 or E6A31_RS04595 or E6A31_RS11590 or E6A31_RS07250 or WP_010782558.1 or UKK_RS14680 or E6A31_RS02605.
- 1,2-Diacyl-sn-glycerol (dihexadec-9-enoyl, n-C16:1) + ATP -> ADP + proton + 1,2-dihexadec-9-enoyl-sn-glycerol 3-phosphate in the cytosol. diacylglycerol kinase (n-C16:1) (EC 2.7.1.107), encoded by UKK_RS14680 or E6A31_RS02605 or WP_010782558.1 or E6A31_RS07250 or E6A31_RS11590 or E6A31_RS07520 or E6A31_RS04595.
- 1,2-Diacyl-sn-glycerol (dioctadecanoyl, n-C18:0) + ATP -> ADP + proton + 1,2-dioctadecanoyl-sn-glycerol 3-phosphate in the cytosol. diacylglycerol kinase (n-C18:0) (EC 2.7.1.107), encoded by E6A31_RS02605 or UKK_RS14680 or E6A31_RS07250 or WP_010782558.1 or E6A31_RS11590 or E6A31_RS04595 or E6A31_RS07520.
- 1,2-Diacyl-sn-glycerol (dioctadec-11-enoyl, n-C18:1) + ATP -> ADP + proton + 1,2-dioctadec-11-enoyl-sn-glycerol 3-phosphate in the cytosol. diacylglycerol kinase (n-C18:1) (EC 2.7.1.107), encoded by E6A31_RS11590 or E6A31_RS07520 or E6A31_RS04595 or UKK_RS14680 or E6A31_RS02605 or E6A31_RS07250 or WP_010782558.1.
- (2-Aminoethyl)phosphonate + CTP + proton -> CMP-2-aminoethylphosphonate + Diphosphate in the cytosol. Ethanolamine-Phosphate Cytidylyltransferase (EC 2.7.7.14), encoded by UKK_RS08570.
- Glycerol 1,2-cyclic phosphate + Water <-> DL-Glyceryl 1-phosphate in the cytosol. Glycerol 1,2-cyclic phosphate 2-glycerophosphohydrolase, encoded by E6A31_RS09585.
- sn-Glycero-3-phosphocholine + Water -> Choline + Glycerol 3-phosphate + proton in the cytosol. Glycerophosphodiester Phosphodiesterase (Glycerophosphocholine) (EC 3.1.4.2, 3.1.4.46), encoded by (UKK_RS15330 or WP_002287775.1 or UKK_RS13820) or E6A31_RS09585.
- Choline + Nicotinamide adenine dinucleotide phosphate <-> betaine aldehyde + proton + Nicotinamide adenine dinucleotide phosphate - reduced in the cytosol. Choline dehydrogenase (NADP), encoded by E6A31_RS13330 or E6A31_RS02965 or UKK_RS05045 or WP_002303106.1 or UKK_RS11375 or E6A31_RS00955 or WP_002287572.1 or E6A31_RS07065.
- ATP + Choline -> ADP + choline phosphate(1-) + proton in the cytosol. Choline Kinase (EC 2.7.1.32), encoded by mvk or UKK_RS05110.
- sn-Glycero-3-phosphoethanolamine + Water -> Ethanolamine + Glycerol 3-phosphate + proton in the cytosol. Glycerophosphodiester phosphodiesterase (Glycerophosphoethanolamine) (EC 3.1.4.46), encoded by (WP_002287775.1 or UKK_RS15330 or UKK_RS13820) or E6A31_RS09585.
- Glycerophosphoglycerol + Water -> Glycerol 3-phosphate + Glycerol + proton in the cytosol. Glycerophosphodiester phosphodiesterase (Glycerophosphoglycerol) (EC 3.1.4.46), encoded by WP_002287775.1 or UKK_RS15330 or UKK_RS13820.
- 1,2-Dianteisopentadecanoyl-sn-glycerol + ATP -> ADP + proton + 1,2-dianteisopentadecanoyl-sn-glycerol 3-phosphate (12-methyl-tetradecanoyl, anteiso-C15) in the cytosol. anteisopentadecanoyl-Diacylglycerol kinase (EC 2.7.1.107), encoded by E6A31_RS11590 or E6A31_RS04595 or E6A31_RS07520 or E6A31_RS02605 or UKK_RS14680 or WP_010782558.1 or E6A31_RS07250.
- 1,2-Diisohexadecanoyl-sn-glycerol + ATP -> ADP + proton + 1,2-diisohexadecanoyl-sn-glycerol 3-phosphate (14-methyl-pentadecanoyl, iso-C16) in the cytosol. isohexadecanoyl-Diacylglycerol kinase (EC 2.7.1.107), encoded by E6A31_RS04595 or E6A31_RS07520 or E6A31_RS11590 or WP_010782558.1 or E6A31_RS07250 or E6A31_RS02605 or UKK_RS14680.
- 1,2-Diisopentadecanoyl-sn-glycerol + ATP -> ADP + proton + 1,2-diisopentadecanoyl-sn-glycerol 3-phosphate (13-methyl-tetradecanoyl, iso-C15) in the cytosol. isopentadecanoyl-Diacylglycerol kinase (EC 2.7.1.107), encoded by UKK_RS14680 or E6A31_RS02605 or E6A31_RS07250 or WP_010782558.1 or E6A31_RS11590 or E6A31_RS07520 or E6A31_RS04595.
- 1,2-Diisotetradecanoyl-sn-glycerol + ATP -> ADP + proton + 1,2-diisotetradecanoyl-sn-glycerol 3-phosphate (12-methyl-tridecanoyl, iso-C14) in the cytosol. isotetradecanoyl-Diacylglycerol kinase (EC 2.7.1.107), encoded by E6A31_RS02605 or UKK_RS14680 or E6A31_RS07250 or WP_010782558.1 or E6A31_RS11590 or E6A31_RS04595 or E6A31_RS07520.
- 2-Acyl-Sn-Glycero-3-Phosphocholine <-> lysophosphatidylcholine in the cytosol. Lysolecithin 2,3-acylmutase, encoded by glmM or UKK_RS15825.
- CTP + O-phosphonatoethanaminium(1-) + proton -> CDP-ethanolamine(1-) + Diphosphate in the cytosol. Phosphoethanolamine Cytidyltransferase (EC 2.7.7.14), encoded by UKK_RS08570.
- 1-alkyl 2-acylglycerol + CDP-ethanolamine(1-) + proton -> 1-alkyl 2-acylglycerol 3-phosphoethanolamine + CMP + Water in the cytosol. Alkyl Acylglycerol Phosphoethanolamine Transferase, encoded by UKK_RS07755 or mraY.

Genes: fabD, UKK_RS08515, UKK_RS05675, UKK_RS10650, E6A31_RS11725, UKK_RS07755, mraY, WP_002295137.1, WP_002303943.1, E6A31_RS02715, 1158649.3.505.peg, E6A31_RS13330, E6A31_RS02965, UKK_RS05045, WP_002303106.1, UKK_RS11375, E6A31_RS00955, WP_002287572.1, E6A31_RS07065, mvk, UKK_RS05110, UKK_RS14430, UKK_RS18495, UKK_RS05115, UKK_RS06970, E6A31_RS02690, UKK_RS06225, E6A31_RS07520, E6A31_RS04595, E6A31_RS11590, E6A31_RS07250, WP_010782558.1, UKK_RS14680, E6A31_RS02605, E6A31_RS07860, UKK_RS15580, UKK_RS08570, plsY, UKK_RS18145, UKK_RS04515, UKK_RS08310, WP_002298530.1, UKK_RS14500, UKK_RS11570, WP_002348955.1, E6A31_RS10220, WP_002294666.1, UKK_RS05845, E6A31_RS09585, UKK_RS11415, UKK_RS16355, UKK_RS16350, E6A31_RS10395, WP_002294668.1, UKK_RS05840, UKK_RS15330, WP_002287775.1, UKK_RS13820, glmM, UKK_RS15825, E6A31_RS10080, UKK_RS13475, UKK_RS05860, pgsA